KBase model GCF_000013125.1: Exchange and demand reactions
Organism: Anaplasma phagocytophilum str. HZ
26 reactions.

Boundary reactions, extracellular space, leaves the system: CO2; L-Alanine; Hg2+; Cd2+; L-Glutamate; Pb; L-Proline.
Boundary reactions, extracellular space, both ways: Co2+; Mg; Zn2+; Cl-; Mn2+; fe3; D-Glucose; NH3; Na+; Phosphate; Ca2+; K+; O2; H+; H2O; Cu2+; Sulfate.
Boundary reactions, cytosol, leaves the system: S-Adenosyl-4-methylthio-2-oxobutanoate; Biomass.